Path2Models BMID000000140685: Pantothenate and CoA biosynthesis
Organism: Filifactor alocis (strain ATCC 35896 / D40 B5)
11 reactions and 10 genes.
The model assigns no subsystems; reactions are grouped by the KEGG pathway of their KEGG reaction, so a group may be only a fragment of its pathway. Arrows are two-way because the pipeline did not curate directions.

1. ATP:dephospho-CoA 3'-phosphotransferase, EC 2.7.1.24
   H(+) + CoA + ADP <-> ATP + 3'-dephospho-CoA(2-)  (intracellular)
   Genes: coaE [HMPREF0389_00605] or MetaCyc_GHHW_1056_MONOMER

2. ATP:pantetheine-4'-phosphate adenylyltransferase, EC 2.7.7.3
   H(+) + ATP + D-pantetheine 4'-phosphate <-> diphosphate(3-) + 3'-dephospho-CoA(2-)  (intracellular)
   Genes: coaD [HMPREF0389_00865] or MetaCyc_GHHW_1313_MONOMER

3. Dephospho-CoA nucleotidohydrolase, EC 3.6.1.9
   H2O + 3'-dephospho-CoA(2-) <-> 2 H(+) + AMP + D-pantetheine 4'-phosphate  (intracellular)
   Genes: coaD [HMPREF0389_00865]

4. ATP:pantothenate 4'-phosphotransferase, EC 2.7.1.33, 2.7.1.34
   H(+) + D-pantetheine 4'-phosphate + ADP <-> pantetheine + ATP  (intracellular)
   Genes: HMPREF0389_RS02460 [HMPREF0389_00144]

5. N-[(R)-4'-Phosphopantothenoyl]-L-cysteine carboxy-lyase, EC 4.1.1.36
   H(+) + N-[(R)-4-phosphonatopantothenoyl]-L-cysteinate <-> CO(2) + D-pantetheine 4'-phosphate  (intracellular)
   Genes: coaBC [HMPREF0389_00063] or MetaCyc_GHHW_568_MONOMER

6. [Acyl-carrier-protein] 4'-pantetheine-phosphohydrolase, EC 3.1.4.14
   H2O + holo-[acyl-carrier protein] <-> apo-[acyl-carrier protein] + D-pantetheine 4'-phosphate  (intracellular)

7. CoA:apo-[acyl-carrier-protein] pantetheinephosphotransferase, EC 2.7.8.-, 2.7.8.7
   CoA + apo-[acyl-carrier protein] <-> adenosine 3',5'-bisphosphate + holo-[acyl-carrier protein]  (intracellular)
   Genes: acpS [HMPREF0389_00346] or MetaCyc_GHHW_285_MONOMER

8. (R)-4'-Phosphopantothenate:L-cysteine ligase, EC 6.3.2.5
   H(+) + diphosphate(3-) + AMP + N-[(R)-4-phosphonatopantothenoyl]-L-cysteinate <-> ATP + (R)-4'-phosphopantothenate + L-cysteine zwitterion  (intracellular)
   Genes: coaBC [HMPREF0389_00063]

9. (R)-4'-Phosphopantothenate:L-cysteine ligase, EC 6.3.2.5
   (R)-4'-phosphopantothenate + L-cysteine zwitterion + CTP(3-) <-> H(+) + diphosphate(3-) + CMP + N-[(R)-4-phosphonatopantothenoyl]-L-cysteinate  (intracellular)
   Genes: coaBC [HMPREF0389_00063] or MetaCyc_GHHW_568_MONOMER

10. ATP:pantothenate 4'-phosphotransferase, EC 2.7.1.33
   H(+) + N-[(R)-4-phosphonatopantothenoyl]-L-cysteinate + ADP <-> ATP + N-[(R)-pantothenoyl]-L-cysteinate  (intracellular)
   Genes: HMPREF0389_RS02460 [HMPREF0389_00144]

11. ATP:pantothenate 4'-phosphotransferase, EC 2.7.1.33
   H(+) + (R)-4'-phosphopantothenate + ADP <-> ATP + (R)-pantothenate  (intracellular)
   Genes: HMPREF0389_RS02460 [HMPREF0389_00144] or MetaCyc_GHHW_487_MONOMER